model_spneumoniaeR6 (BioSystemsUM/biomeneco): Nitrogen metabolism
Organism: an organism or community that the file does not name
7 reactions and 9 genes.

1. 2-Oxoglutarate+NH3+NADPH+H+=>L-Glutamate+NADP++H2O, EC 1.4.1.13, 1.4.1.3, 1.4.1.4
   2-Oxoglutarate + H+ + NH3 + NADPH → H2O + NADP+ + L-Glutamate  (inlasmic)
   Genes: gdhA [spr1181]
   KEGG R00248

2. ATP+L-Glutamate+NH3=>ADP+Orthophosphate+L-Glutamine, EC 6.3.1.2
   NH3 + ATP + L-Glutamate → L-Glutamine + Orthophosphate + ADP  (inlasmic)
   Genes: glnA [spr0444]
   KEGG R00253

3. L-Glutamate+NH3=>L-Glutamine+H2O, EC 1.4.1.13, 1.4.7.1, 3.5.1.2, 3.5.1.38, 6.3.5.4, 6.3.5.5
   NH3 + L-Glutamate → H2O + L-Glutamine  (inlasmic)
   Genes: spr0789 or carA [spr1154] or carB [spr1153]
   KEGG R00256

4. ATP+NH3+CO2=>ADP+Carbamoylphosphate, EC 2.7.2.2
   NH3 + ATP + CO2 → ADP + Carbamoyl phosphate  (inlasmic)
   Genes: arcC [spr1958]
   KEGG R00150

5. Glycine+Tetrahydrofolate+NAD+=>5,10-Methylenetetrahydrofolate+NH3+CO2+NADH+H+, EC 1.4.4.2, 1.8.1.4, 2.1.2.10
   Tetrahydrofolate + Glycine + NAD+ → NADH + H+ + NH3 + 5,10-Methylenetetrahydrofolate + CO2  (inlasmic)
   Genes: acoL [spr1048]
   KEGG R01221

6. L-Asparagine+H2O=>L-Aspartate+NH3, EC 3.5.1.1, 3.5.1.38, 3.5.5.4
   H2O + L-Asparagine → L-Aspartate + NH3  (inlasmic)
   Genes: ansB [spr1812]
   KEGG R00485

7. ATP+L-Aspartate+NH3=>AMP+Diphosphate+L-Asparagine, EC 6.3.1.1, 6.3.5.4
   L-Aspartate + NH3 + ATP → AMP + L-Asparagine + Diphosphate  (inlasmic)
   Genes: asnA [spr1785]
   KEGG R00483

Genes: gdhA, arcC, ansB, acoL, glnA, spr0789, carA, carB, asnA